Fatty acid activation in an organism or community that the file does not name
Subsystem of SRR9275158.asm1 (Gibbons-Lab/2021_microbiome_course_data), a genome-scale metabolic model of an organism or community that the file does not name. It holds 7 reactions and 7 genes.
The model file names no subsystems; reactions are grouped by the subsystem or pathway that their identifiers have in BiGG, VMH, KEGG or MetaCyc, so a group may be only a fragment of its pathway.

- ATP + CoA + Hexadecanoate (n-C16:0) => AMP + Palmitoyl-CoA (n-C16:0CoA) + Diphosphate in the cytosol. Fatty acid  CoA ligase  hexadecanoate (EC 6.2.1.3), encoded by k141_120_9 or k141_129_25 or k141_131_19 or k141_162_55 or k141_176_58 or k141_60_55 or k141_98_47.
- ATP + CoA + Hexadecenoate (n-C16:1) => AMP + Hexadecenoyl-CoA (n-C16:1CoA) + Diphosphate in the cytosol. Fatty acid  CoA ligase  hexadecenoate, encoded by k141_120_9 or k141_129_25 or k141_131_19 or k141_176_58 or k141_60_55 or k141_98_47.
- ATP + CoA + Octadecanoate (n-C18:0) => AMP + Diphosphate + Stearoyl-CoA (n-C18:0CoA) in the cytosol. Fatty acid  CoA ligase  octadecanoate (EC 6.2.1.3), encoded by k141_120_9 or k141_129_25 or k141_131_19 or k141_162_55 or k141_60_55 or k141_98_47.
- ATP + CoA + Octadecenoate (n-C18:1) => AMP + Octadecenoyl-CoA (n-C18:1CoA) + Diphosphate in the cytosol. Fatty acid  CoA ligase  octadecenoate, encoded by k141_120_9 or k141_129_25 or k141_131_19 or k141_176_58 or k141_60_55 or k141_98_47.
- ATP + CoA + Vaccenic acid => AMP + Diphosphate + Vaccenyl coenzyme A in the cytosol. Fatty-acid--CoA ligase, encoded by k141_120_9 or k141_129_25 or k141_98_47.
- ATP + CoA + Linoleic acid (all cis C18:2) n-6 => AMP + Linoleic coenzyme A + Diphosphate in the cytosol. Linoleic acid:CoA ligase (AMP-forming) (EC 6.2.1.3), encoded by k141_120_9 or k141_129_25 or k141_131_19 or k141_60_55 or k141_98_47.
- ATP + CoA + Octanoate (n-C8:0) => AMP + Octanoyl-CoA (n-C8:0CoA) + Diphosphate in the cytosol. Fatty-acid--CoA ligase (octanoate) (EC 6.2.1.3), encoded by k141_120_9 or k141_129_25 or k141_131_19 or k141_60_55 or k141_98_47.

Genes: k141_120_9, k141_129_25, k141_131_19, k141_162_55, k141_176_58, k141_60_55, k141_98_47